Glycolysis / Gluconeogenesis in Homo sapiens
Subsystem of blankName (QuantitativeBiology/ai-hackathon-humangem), a genome-scale metabolic model of Homo sapiens. It holds 44 reactions and 73 genes.

1. ethanol:NAD+ oxidoreductase (MAR03905), EC 1.1.1.1, 1.1.1.71
   ethanol + NAD+ -> acetaldehyde + H+ + NADH  (cytosol)
   Genes: ADHFE1 or ADH6 or PTGR3 or ADH1A or ADH7 or ADH1B or ADH5 or ADH4 or ADH1C
   Evidence: PMID 10868354, 12491384, 12818203, 14674758, 15289102, 15299346, 15327949, 15682493, 15713978
   Rhea 25291, 25290; KEGG R00754; MetaNetX MNXR95725

2. Acetaldehyde:NADP+ oxidoreductase (MAR04283), EC 1.2.1.5
   acetaldehyde + H2O + NADP+ -> acetate + 2 H+ + NADPH  (cytosol)
   Genes: ALDH3B1 or ALDH3A1 or ALDH3B2 or ALDH1A3
   Evidence: PMID 16411662, 2060039, 7779080, 8155713, 8605195, 9228057
   Rhea 25299, 25298; KEGG R00711; MetaNetX MNXR95750

3. Acetate:CoA ligase (AMP-forming) (MAR04097), EC 6.2.1.1
   acetate + ATP + CoA -> acetyl-CoA + AMP + PPi  (cytosol)
   Genes: ACSS2
   Evidence: PMID 10843999, 11150295, 2884217, 4737256, 5995
   Rhea 23177, 23176; KEGG R00235; MetaNetX MNXR95413

4. ATP:acetate adenylyltransferase (MAR04133), EC 6.2.1.1
   acetate + ATP + H+ -> acetyl adenylate + PPi  (cytosol)
   Genes: ACSS2
   Evidence: PMID 10843999, 14086739, 238571, 2901103
   KEGG R00316; MetaNetX MNXR105307

5. acetyl adenylate:CoA acetyltransferase (MAR04108), EC 6.2.1.1
   acetyl adenylate + CoA -> acetyl-CoA + AMP + H+  (cytosol)
   Genes: ACSS2
   Evidence: PMID 10843999, 14086739, 238571, 2901103
   KEGG R00236; MetaNetX MNXR105304

6. Ethanol:NADP+ oxidoreductase (MAR03907), EC 1.1.1.2
   ethanol + NADP+ -> acetaldehyde + H+ + NADPH  (cytosol)
   Genes: AKR1A1
   KEGG R00746; MetaNetX MNXR95726

7. (S)-Lactate:NAD+ oxidoreductase (MAR04281), EC 1.1.1.27
   H+ + NADH + pyruvate <-> L-lactate + NAD+  (peroxisome)
   Genes: LDHB or LDHA
   Evidence: PMID 12042361, 17045662, 7449128, 9927705, 25247702
   Rhea 23444; KEGG R00703; MetaNetX MNXR101040

8. Acetaldehyde:NAD+ oxidoreductase (MAR08357), EC 1.2.1.3
   acetaldehyde + H2O + NAD+ -> acetate + 2 H+ + NADH  (mitochondria)
   Genes: ALDH3A2 or ALDH2 or ALDH1B1 or ALDH9A1 or ALDH7A1
   Rhea 25295, 25294; KEGG R00710; MetaNetX MNXR106570, MNXR95749

9. Acetate:CoA ligase (AMP-forming) (MAR04099), EC 6.2.1.1
   acetate + ATP + CoA -> acetyl-CoA + AMP + PPi  (mitochondria)
   Genes: ACSS3 or ACSS1
   Evidence: PMID 10843999, 11150295, 2884217, 4737256, 5995
   Rhea 23177, 23176; KEGG R00235; MetaNetX MNXR95413

10. 2-Oxopropanal:NADP+ oxidoreductase (MAR04360), EC 1.2.1.49
   H2O + methylglyoxal + NADP+ -> 2 H+ + NADPH + pyruvate  (cytosol)
   Genes: PTGR3
   Evidence: PMID 20958, 4383524, 4391087, 6014, 7107625, 7107626, 7144586, 7763257, 7993370
   KEGG R00205; MetaNetX MNXR95787

11. (S)-Lactate:NAD+ oxidoreductase (MAR04388), EC 1.1.1.27
   H+ + NADH + pyruvate <-> L-lactate + NAD+  (cytosol)
   Genes: LDHB or LDHA or LDHC or LDHAL6A or LDHAL6B
   Evidence: PMID 12042361, 17045662, 7449128, 9927705
   Rhea 23444; KEGG R00703; MetaNetX MNXR101040

12. 2-phospho-D-glycerate hydro-lyase (phosphoenolpyruvate-forming) (MAR04363), EC 4.2.1.11
   2-phospho-D-glycerate <-> H2O + PEP  (cytosol)
   Genes: ENO1 or ENO3 or ENO2
   Evidence: PMID 3536714, 7357031
   Rhea 10164; KEGG R00658; MetaNetX MNXR97932

13. ATP:pyruvate 2-O-phosphotransferase (MAR04358), EC 2.7.1.40
   ADP + H+ + PEP -> ATP + pyruvate  (cytosol)
   Genes: PKM or PKLR
   Evidence: PMID 1009117, 7154942
   Rhea 18159, 18157; KEGG R00200; MetaNetX MNXR103371

14. D-phosphoglycerate 2,3-phosphomutase (MAR04365), EC 5.4.2.11
   2-phospho-D-glycerate <-> 3-phospho-D-glycerate  (cytosol)
   Genes: PGAM2 or PGAM1 or BPGM or PGAM4
   Evidence: PMID 2840859, 6322090, 9688259
   Rhea 15901; KEGG R01518; MetaNetX MNXR102547

15. ATP:3-phospho-D-glycerate 1-phosphotransferase (MAR04368), EC 2.7.2.3
   1,3-bisphospho-D-glycerate + ADP <-> 3-phospho-D-glycerate + ATP  (cytosol)
   Genes: CRISP3 or PGK1 or PGK2
   Evidence: PMID 367367, 4203909
   Rhea 14801; KEGG R01512; MetaNetX MNXR102538

16. 3-Phospho-D-glyceroyl phosphate phosphohydrolase (MAR04370), EC 3.6.1.7
   1,3-bisphospho-D-glycerate + H2O -> 3-phospho-D-glycerate + H+ + Pi  (cytosol)
   Genes: ACYP1 or ACYP2
   KEGG R01515; MetaNetX MNXR95410

17. 3-phospho-D-glycerate 1,2-phosphomutase (MAR04371), EC 5.4.2.1, 5.4.2.4
   1,3-bisphospho-D-glycerate -> 2,3-bisphospho-D-glycerate + H+  (cytosol)
   Genes: PGAM2 or PGAM1 or BPGM or PGAM4
   Rhea 17765; KEGG R01662; MetaNetX MNXR107112

18. 2,3-bisphospho-D-glycerate 2-phosphohydrolase (MAR04372), EC 3.1.3.13
   2,3-bisphospho-D-glycerate + H2O -> 3-phospho-D-glycerate + Pi  (cytosol)
   Genes: ACYP1 or ACYP2
   Rhea 21904; KEGG R01516; MetaNetX MNXR107035

19. D-glyceraldehyde-3-phosphate:NAD+ oxidoreductase (phosphorylating) (MAR04373), EC 1.2.1.12
   1,3-bisphospho-D-glycerate + H+ + NADH <-> D-glyceraldehyde 3-phosphate + NAD+ + Pi  (cytosol)
   Genes: GAPDHS or GAPDH
   Evidence: PMID 12027953, 14993695, 3370218, 7144574
   Rhea 10300; KEGG R01061; MetaNetX MNXR100040

20. D-fructose-1,6-bisphosphate D-glyceraldehyde-3-phosphate-lyase (glycerone-phosphate-forming) (MAR04375), EC 4.1.2.13
   DHAP + D-glyceraldehyde 3-phosphate <-> fructose-1,6-bisphosphate  (cytosol)
   Genes: ALDOC or ALDOB or ALDOA
   Evidence: PMID 10641038, 10797566, 12417303, 12676688, 1392515, 2752067
   Rhea 14729; KEGG R01068; MetaNetX MNXR99459

21. D-Fructose-1,6-bisphosphate 1-phosphohydrolase (MAR04377), EC 3.1.3.11
   fructose-1,6-bisphosphate + H2O -> fructose-6-phosphate + Pi  (cytosol)
   Genes: FBP2 or FBP1
   Evidence: PMID 15295071, 214743, 3032541
   Rhea 11064; KEGG R00762; MetaNetX MNXR106670, MNXR99465

22. ATP:D-fructose-6-phosphate 1-phosphotransferase (MAR04379), EC 2.7.1.11
   ATP + fructose-6-phosphate -> ADP + fructose-1,6-bisphosphate + H+  (cytosol)
   Genes: PFKP or PFKL or PFKM
   Evidence: PMID 12049998, 5667967
   Rhea 16109; KEGG R00756; MetaNetX MNXR102507, MNXR106666

23. UTP:D-fructose-6-phosphate 1-phosphotransferase (MAR04301), EC 2.7.1.11
   fructose-6-phosphate + UTP -> fructose-1,6-bisphosphate + H+ + UDP  (cytosol)
   Genes: PFKP or PFKL or PFKM
   Evidence: PMID 11945275, 4276999
   KEGG R00769; MetaNetX MNXR105312, MNXR106676

24. D-glucose-6-phosphate aldose-ketose-isomerase (MAR04381), EC 5.3.1.9
   fructose-6-phosphate <-> glucose-6-phosphate  (cytosol)
   Genes: GPI
   Evidence: PMID 2272676, 2843500
   Rhea 11816; KEGG R00771; MetaNetX MNXR102535, MNXR106678

25. alpha-D-glucose 1,6-phosphomutase (MAR04396), EC 5.4.2.2, 5.4.2.5, 5.4.2.6, 5.2.2.2
   glucose-1-phosphate <-> glucose-6-phosphate  (cytosol)
   Genes: PGM1 or PGM2
   Evidence: PMID 600270
   KEGG R08639; MetaNetX MNXR102528, MNXR102548

26. D-glyceraldehyde-3-phosphate aldose-ketose-isomerase (MAR04391), EC 5.3.1.1
   DHAP <-> D-glyceraldehyde 3-phosphate  (cytosol)
   Genes: TPI1
   Evidence: PMID 1168838, 15262334, 15522269, 1959537, 2339591
   Rhea 18585; KEGG R01015; MetaNetX MNXR104918

27. MAR08360, EC 1.11.1.6
   ethanol + H2O2 -> acetaldehyde + 2 H2O  (peroxisome)
   Genes: CAT
   MetaNetX MNXR96461

28. MAR08757
   ethanol + H+ + NADPH + O2 -> acetaldehyde + 2 H2O + NADP+  (cytosol)
   Genes: CYP2E1
   MetaNetX MNXR97980

29. Glycerol-3-Phosphate Dehydrogenase (FAD), Mitochondrial (MAR01169), EC 1.1.5.3, 1.1.99.5
   FAD [mitochondria] + sn-glycerol-3-phosphate [cytosol] -> DHAP [cytosol] + FADH2 [mitochondria]
   Genes: GPD2
   Evidence: PMID 11955283, 2115809, 2923620, 3338458, 340460, 8401296, 8549872, 8579375, 9171333, 9244403, 9559543, 11385633
   Rhea 18977; KEGG R00849, R00848; MetaNetX MNXR99878, MNXR106713

30. sedoheptulose 1,7-bisphosphate D-glyceraldehyde-3-phosphate-lyase (MAR04355), EC 4.1.2.13
   DHAP + erythrose-4-phosphate -> sedoheptulose-1,7-bisphosphate  (cytosol)
   Genes: ALDOC or ALDOB
   Evidence: PMID 10214945, 2198022, 4052378, 4084320, 6952783
   Rhea 30167; KEGG R01829; MetaNetX MNXR105337, MNXR99461

31. MAR20035, EC 5.1.3.3
   alpha-D-glucose -> beta-D-glucose  (nucleus)
   Genes: GALM
   Rhea 10264; KEGG R01602; MetaNetX MNXR107082

32. MAR20036, EC 5.1.3.3
   alpha-D-glucose -> beta-D-glucose  (cytosol)
   Genes: GALM
   Rhea 10264; KEGG R01602; MetaNetX MNXR107082

33. D-glucose 1-epimerase (MAR07745), EC 5.1.3.3
   beta-D-glucose <-> glucose  (cytosol)
   Genes: GALM
   Rhea 10267, 10264; KEGG R01602; MetaNetX MNXR107082

34. ATP:D-glucose 6-phosphotransferase (MAR04394), EC 2.7.1.1, 2.7.1.2, 2.7.1.147
   ATP + glucose -> ADP + glucose-6-phosphate + H+  (cytosol)
   Genes: GCK or HKDC1 or HK1 or HK2 or HK3
   Evidence: PMID 16906315, 7061426, 7150652, 8717435
   Rhea 17825; KEGG R00299; MetaNetX MNXR100612

35. ADP:D-glucose 6-phosphotransferase (MAR07747), EC 2.7.1.147
   ADP + glucose -> AMP + glucose-6-phosphate + H+  (cytosol)
   Genes: ADPGK
   Rhea 11460, 11461; KEGG R09086; MetaNetX MNXR112530

36. MAR20037, EC 1.2.1.3, 1.2.1.5
   H2O + NADP+ + octanal -> 2 H+ + NADPH + octanoic acid  (cytosol)
   Genes: ALDH3B1
   Rhea 59904; MetaNetX MNXR133380

37. MAR20040, EC 1.2.1.3, 1.2.1.5
   H2O + NADP+ + hexanal -> 2 H+ + hexanoic acid + NADPH  (cytosol)
   Genes: ALDH3B1
   Rhea 59908; MetaNetX MNXR133381

38. MAR20041
   4-hydroxy-2-nonenal + H2O + NADP+ -> 2 H+ + NADPH + (E)-4-hydroxynon-2-enoate  (cytosol)
   Genes: ALDH3B1
   Rhea 59912; MetaNetX MNXR171402

39. MAR20042, EC 1.2.1.5
   H2O + NADP+ + (2E)-octenal -> 2 H+ + NADPH + (2E)-octenoate  (cytosol)
   Genes: ALDH3B1
   Rhea 59916; MetaNetX MNXR133378

40. MAR20043
   H2O + NAD+ + (2E)-octenal -> 2 H+ + NADH + (2E)-octenoate  (cytosol)
   Genes: ALDH3B1
   Rhea 59920; MetaNetX MNXR171404

41. MAR20069
   2-(alpha-hydroxyethyl)thiamine-diphosphate + lipoamide -> S-acetyldihydrolipoamide + thiamin-PP  (mitochondria)
   Genes: (PDHA1 and PDHB and DLAT) or (PDHA2 and PDHB and DLAT)

42. acetyl-CoA:enzyme N6-(dihydrolipoyl)lysine S-acetyltransferase (MAR06412), EC 2.3.1.12
   CoA + S-acetyldihydrolipoamide -> acetyl-CoA + dihydrolipoamide  (mitochondria)
   Genes: PDHX and DLAT
   Evidence: PMID 12108679, 14741190
   Rhea 17017; KEGG R02569; MetaNetX MNXR102430, MNXR107584

43. D-Glucose-6-phosphate phosphohydrolase (MAR04521), EC 3.1.3.9
   glucose-6-phosphate + H2O -> glucose + Pi  (endoplasmic reticulum)
   Genes: G6PC1 or G6PC3 or G6PC2
   Evidence: PMID 12101013, 12485600, 1662952, 6291517, 6321405, 6935637
   Rhea 16689; KEGG R00303; MetaNetX MNXR99912, MNXR195425

44. MAR08652, EC 3.1.3.9
   carbamoyl-phosphate + glucose -> CO2 + glucose-6-phosphate + NH3  (endoplasmic reticulum)
   Genes: G6PC1 or G6PC3 or G6PC2
   MetaNetX MNXR96485